adenosine nucleotides degradation II in an organism or community that the file does not name
Subsystem of GCA_900106755.1 (dienerlab/2026_strain_course), a genome-scale metabolic model of an organism or community that the file does not name. It holds 28 reactions and 3 genes.

1. Adenosine 5'-monophosphate phosphohydrolase (rxn00132_c0), EC 3.1.3.5
   H2O + AMP -> Phosphate + Adenosine  (cytosol)
   Genes: FNNN01000001_1_183

2. Adenosine aminohydrolase (rxn01137_c0), EC 3.5.4.4
   H+ + H2O + Adenosine -> NH3 + Inosine  (cytosol)
   Genes: FNNN01000014_1_108

3. inosine:phosphate alpha-D-ribosyltransferase (rxn01358_c0), EC 2.4.2.1
   Phosphate + Inosine <-> Ribose 1-phosphate + HYXN  (cytosol)
   Genes: FNNN01000014_1_108 or FNNN01000041_1_10

4. Deoxyinosine:orthophosphate ribosyltransferase (rxn01985_c0), EC 2.4.2.1
   Phosphate + Deoxyinosine <-> HYXN + deoxyribose-1-phosphate  (cytosol)
   Genes: FNNN01000014_1_108 or FNNN01000041_1_10

5. Deoxyguanosine:orthophosphate ribosyltransferase (rxn01446_c0), EC 2.4.2.1
   Phosphate + Deoxyguanosine <-> Guanine + deoxyribose-1-phosphate  (cytosol)
   Genes: FNNN01000014_1_108 or FNNN01000041_1_10

6. guanosine:phosphate alpha-D-ribosyltransferase (rxn01548_c0), EC 2.4.2.1
   Phosphate + Guanosine <-> Ribose 1-phosphate + Guanine  (cytosol)
   Genes: FNNN01000014_1_108 or FNNN01000041_1_10

7. Adenosine:phosphate alpha-D-ribosyltransferase (rxn01138_c0), EC 2.4.2.1
   Phosphate + Adenosine <-> Adenine + Ribose 1-phosphate  (cytosol)
   Genes: FNNN01000014_1_108 or FNNN01000041_1_10

8. Deoxyadenosine:orthophosphate ribosyltransferase (rxn01859_c0), EC 2.4.2.1
   Phosphate + Deoxyadenosine <-> Adenine + deoxyribose-1-phosphate  (cytosol)
   Genes: FNNN01000014_1_108 or FNNN01000041_1_10

9. deoxyuridine:orthophosphate 2-deoxy-D-ribosyltransferase (rxn01799_c0), EC 2.4.2.1
   Phosphate + Deoxyuridine <-> Uracil + deoxyribose-1-phosphate  (cytosol)
   Genes: FNNN01000014_1_108 or FNNN01000041_1_10

10. purine-nucleoside:phosphate ribosyltransferase (rxn01684_c0), EC 2.4.2.1
   Phosphate + Nebularine <-> Ribose 1-phosphate + Purine  (cytosol)
   Genes: FNNN01000014_1_108 or FNNN01000041_1_10

11. Cytidine-5'-monophosphate phosphohydrolase (rxn00363_c0), EC 3.1.3.5
   H2O + CMP -> Phosphate + Cytidine  (cytosol)
   Genes: FNNN01000001_1_183

12. Uridine 5'-monophosphate phosphohydrolase (rxn00708_c0), EC 3.1.3.5
   H2O + UMP -> Phosphate + Uridine  (cytosol)
   Genes: FNNN01000001_1_183

13. Inosine 5'-monophosphate phosphohydrolase (rxn00831_c0), EC 3.1.3.5
   H2O + IMP -> Phosphate + Inosine  (cytosol)
   Genes: FNNN01000001_1_183

14. Guanosine 5'-monophosphate phosphohydrolase (rxn00913_c0), EC 3.1.3.5
   H2O + GMP -> Phosphate + Guanosine  (cytosol)
   Genes: FNNN01000001_1_183

15. Thymidylate 5'-phosphohydrolase (rxn01145_c0), EC 3.1.3.5
   H2O + dTMP -> Phosphate + Thymidine  (cytosol)
   Genes: FNNN01000001_1_183

16. 2'-Deoxycytidine 5'-monophosphate phosphohydrolase (rxn01218_c0), EC 3.1.3.5
   H2O + dCMP -> Phosphate + Deoxycytidine  (cytosol)
   Genes: FNNN01000001_1_183

17. 2'-Deoxyguanosine 5'-monophosphate phosphohydrolase (rxn01445_c0), EC 3.1.3.5
   H2O + dGMP -> Phosphate + Deoxyguanosine  (cytosol)
   Genes: FNNN01000001_1_183

18. 2'-Deoxyadenosine 5'-monophosphate phosphohydrolase (rxn01507_c0), EC 3.1.3.5
   H2O + dAMP -> Phosphate + Deoxyadenosine  (cytosol)
   Genes: FNNN01000001_1_183

19. Deoxyadenosine aminohydrolase (rxn01858_c0), EC 3.5.4.4
   H+ + H2O + Deoxyadenosine -> NH3 + Deoxyinosine  (cytosol)
   Genes: FNNN01000014_1_108

20. 2'-Deoxyuridine 5'-monophosphate phosphohydrolase (rxn01521_c0), EC 3.1.3.5
   H2O + dUMP -> Phosphate + Deoxyuridine  (cytosol)
   Genes: FNNN01000001_1_183

21. Nicotinamide ribonucleotide phosphohydrolase (rxn01670_c0), EC 3.1.3.5
   H2O + Nicotinamide ribonucleotide -> Phosphate + N-Ribosylnicotinamide  (cytosol)
   Genes: FNNN01000001_1_183

22. N-Ribosylnicotinamide:orthophosphate ribosyltransferase (rxn01646_c0), EC 2.4.2.1
   Phosphate + N-Ribosylnicotinamide -> H+ + Ribose 1-phosphate + Nicotinamide  (cytosol)
   Genes: FNNN01000014_1_108 or FNNN01000041_1_10

23. Xanthosine 5'-phosphate phosphohydrolase (rxn01961_c0), EC 3.1.3.5
   H2O + XMP -> Phosphate + Xanthosine  (cytosol)
   Genes: FNNN01000001_1_183

24. Xanthosine:orthophosphate ribosyltransferase (rxn01649_c0), EC 2.4.2.1
   Phosphate + Xanthosine -> Ribose 1-phosphate + XAN  (cytosol)
   Genes: FNNN01000014_1_108 or FNNN01000041_1_10

25. Nicotinate D-ribonucleotide phosphohydrolase (rxn02400_c0), EC 3.1.3.5
   H2O + Nicotinate ribonucleotide -> Phosphate + Nicotinate D-ribonucleoside  (cytosol)
   Genes: FNNN01000001_1_183

26. Nicotinate D-ribonucleoside:orthophosphate ribosyltransferase (rxn01647_c0), EC 2.4.2.1
   Phosphate + Nicotinate D-ribonucleoside -> H+ + Ribose 1-phosphate + Niacin  (cytosol)
   Genes: FNNN01000014_1_108 or FNNN01000041_1_10

27. 5'-ribonucleotide phosphohydrolase (rxn05050_c0), EC 3.1.3.5
   H2O + 5'-Ribonucleotide -> H+ + Phosphate + Ribonucleoside  (cytosol)
   Genes: FNNN01000001_1_183

28. 5'-nucleotidase (dIMP) (rxn09010_c0), EC 3.1.3.5
   H2O + dIMP -> Phosphate + Deoxyinosine  (cytosol)
   Genes: FNNN01000001_1_183

Genes: FNNN01000001_1_183, FNNN01000014_1_108, FNNN01000041_1_10